Pantoea.dispersa_26_model (LanCong07/maize): Transport, Inner Membrane
Organism: Pantoea dispersa
6 reactions and 3 genes.
The model file names no subsystems; reactions are grouped by the subsystem or pathway that their identifiers have in BiGG, VMH, KEGG or MetaCyc, so a group may be only a fragment of its pathway.

- D-Alanyl-D-alanine [periplasm] + ATP [cytosol] + H2O [cytosol] → ADP [cytosol] + D-Alanyl-D-alanine [cytosol] + H+ [cytosol] + Phosphate [cytosol]. D-alanyl-D-alanine (DalaDala) transport via ABC system (periplasm), encoded by bin3_fa_21. MetaNetX MNXR95677.
- ATP [cytosol] + Cys Gly [periplasm] + H2O [cytosol] → ADP [cytosol] + Cys Gly [cytosol] + H+ [cytosol] + Phosphate [cytosol]. L-Cysteinylglycine (Cys-Gly) transport via ABC system (periplasm), encoded by bin3_fa_21. MetaNetX MNXR96656.
- CO2 [periplasm] ⇌ CO2 [cytosol]. CO2 transporter via diffusion (periplasm), spontaneous (no gene). MetaNetX MNXR96810.
- H2O [periplasm] ⇌ H2O [cytosol]. H2O transport via diffusion (periplasm), spontaneous (no gene). Rhea 29667, 29668; MetaNetX MNXR98641.
- H+ [periplasm] + Indole [periplasm] → H+ [cytosol] + Indole [cytosol]. Indole transport via proton symport, irreversible (periplasm), encoded by bin3_fa_19. Rhea 29227, 29228; MetaNetX MNXR100835.
- D-Mannitol [periplasm] + Phosphoenolpyruvate [cytosol] → D-Mannitol 1-phosphate [cytosol] + Pyruvate [cytosol]. Mannitol transport via PEP:Pyr PTS (periplasm), encoded by bin3_fa_9. MetaNetX MNXR101677.

Genes: bin3_fa_21, bin3_fa_19, bin3_fa_9